myb71 (jotech/gapseq): ubiquinol-9 biosynthesis (prokaryotic)
Organism: an organism or community that the file does not name
13 reactions and 3 genes.

1. rxn03391 (rxn03391_c0), EC 2.1.1.201
   S-Adenosyl-L-methionine + 2-Hexaprenyl-6-methoxy-1,4-benzoquinone -> H+ + S-Adenosyl-homocysteine + 2-Hexaprenyl-3-methyl-6-methoxy-1,4-benzoquinone  (cytosol)
   Genes: MYb71_1_2093

2. S-adenosyl-L-methionine:3-(all-trans-octaprenyl)benzene-1,2-diol 2-O-methyltransferase (rxn03395_c0), EC 2.1.1.222
   S-Adenosyl-L-methionine + 2-Octaprenyl-6-hydroxyphenol <-> H+ + S-Adenosyl-homocysteine + 2-Octaprenyl-6-methoxyphenol  (cytosol)
   Genes: MYb71_1_2396

3. S-adenosyl-L-methionine:2-nonaprenyl-3-methyl-5-hydroxy-6-methoxy-1,4-benzoquinone 3-O-methyltransferase (rxn05003_c0), EC 2.1.1.64
   S-Adenosyl-L-methionine + 3-Demethylubiquinone-9 <-> S-Adenosyl-homocysteine + Ubiquinone-9  (cytosol)
   Genes: MYb71_1_2396

4. 5-demethylubiquinone-8 methyltransferase (rxn08353_c0), EC 2.1.1.64
   S-Adenosyl-L-methionine + 2-Octaprenyl-3-methyl-5-hydroxy-6-methoxy-1,4-benzoquinol <-> H+ + S-Adenosyl-homocysteine + Ubiquinol-8  (cytosol)
   Genes: MYb71_1_2396

5. 3-demethylubiquinone-9 3-o-methyltransferase (rxn11946_c0), EC 2.1.1.64
   S-Adenosyl-L-methionine + 2-Octaprenyl-3-methyl-5-hydroxy-6-methoxy-1,4-benzoquinone <-> H+ + S-Adenosyl-homocysteine + Ubiquinone-8  (cytosol)
   Genes: MYb71_1_2396

6. S-adenosyl-L-methionine:3-polyprenylcatechol 1-O-methyltransferase (rxn14029_c0), EC 2.1.1.222
   S-Adenosyl-L-methionine + 3-Polyprenylcatechol <-> H+ + S-Adenosyl-homocysteine + 2-Polyprenyl-6-methoxyphenol  (cytosol)
   Genes: MYb71_1_2396

7. R08781 (rxn15785_c0), EC 2.1.1.64
   S-Adenosyl-L-methionine + 2-Polyprenyl-3-methyl-5-hydroxy-6-methoxy-1,4-benzoquinone <-> H+ + S-Adenosyl-homocysteine + Q  (cytosol)
   Genes: MYb71_1_2396

8. rxn03397_c0, EC 2.1.1.201
   S-Adenosyl-L-methionine + 2-Octaprenyl-6-methoxy-1,4-benzoquinone -> H+ + S-Adenosyl-homocysteine + 2-Octaprenyl-3-methyl-6-methoxy-1,4-benzoquinone  (cytosol)
   Genes: MYb71_1_2093

9. rxn03894 (rxn03894_c0), EC 2.5.1.39
   4-Hydroxybenzoate + all-trans-Hexaprenyl diphosphate -> PPi + H+ + 3-Hexaprenyl-4-hydroxybenzoate  (cytosol)

10. solanesyl-diphosphate:4-hydroxybenzoate nonaprenyltransferase (rxn05034_c0), EC 2.5.1.39
   4-Hydroxybenzoate + Solanesyl diphosphate -> PPi + H+ + Nonaprenyl-4-hydroxybenzoate  (cytosol)

11. Phenylacrylic acid decarboxylase (rxn13044_c0), EC 4.1.1.98
   H+ + Nonaprenyl-4-hydroxybenzoate -> CO2 + 2-nonaprenylphenol  (cytosol)
   Genes: MYb71_2_1619

12. 2-Octaprenyl-6-methoxy-benzoquinol methylase (rxn09039_c0), EC 2.1.1.201
   S-Adenosyl-L-methionine + 2-Octaprenyl-6-methoxy-1,4-benzoquinol -> H+ + S-Adenosyl-homocysteine + 2-Octaprenyl3-methyl-6-methoxy- 1,4-benzoquinol  (cytosol)
   Genes: MYb71_1_2093

13. R08774 (rxn15783_c0), EC 2.1.1.201
   S-Adenosyl-L-methionine + 2-Polyprenyl-6-methoxy-1,4-benzoquinone -> H+ + S-Adenosyl-homocysteine + 2-Polyprenyl-3-methyl-6-methoxy-1,4-benzoquinone  (cytosol)
   Genes: MYb71_1_2093